AGORA2 Ruminococcus bicirculans ERR2221172: Thiamine metabolism
Organism: Ruminococcus bicirculans ERR2221172
8 reactions and 10 genes.

1. 4-amino-5-hydroxymethyl-2-methylpyrimidine synthetase (AHMMPS)
   5-amino-1-(5-phospho-D-ribosyl)imidazole + H2O → 4-Amino-5-hydroxymethyl-2-methylpyrimidine + glycolaldehyde + 0.5 O2 + phosphate  (cytosol)
   Genes: ERR2221172.contigs.RAST.CDS.2172

2. hydroxymethylpyrimidine kinase (ATP) (HMPK1), EC 2.7.1.49
   4-Amino-5-hydroxymethyl-2-methylpyrimidine + ATP → 4-Amino-2-methyl-5-phosphomethylpyrimidine + ADP + H+  (cytosol)
   Genes: ERR2221172.contigs.RAST.CDS.2173

3. phosphomethylpyrimidine kinase (PMPK), EC 2.7.4.7
   4-Amino-2-methyl-5-phosphomethylpyrimidine + ATP → 2-Methyl-4-amino-5-hydroxymethylpyrimidine diphosphate + ADP  (cytosol)
   Genes: ERR2221172.contigs.RAST.CDS.2173

4. thiamine-phosphate diphosphorylase (TMPPP), EC 2.5.1.3
   2-Methyl-4-amino-5-hydroxymethylpyrimidine diphosphate + 4-Methyl-5-(2-phosphoethyl)-thiazole + H+ → Diphosphate + Thiamin monophosphate  (cytosol)
   Genes: ERR2221172.contigs.RAST.CDS.2168

5. 4-amino-2-methyl-5-phosphomethylpyrimidine synthetase (AMPMS2)
   5-amino-1-(5-phospho-D-ribosyl)imidazole + H2O + NAD+ → 4-Amino-2-methyl-5-phosphomethylpyrimidine + 2 Formate + 3 H+ + NADH  (cytosol)

6. hydroxyethylthiazole kinase (HETZK), EC 2.7.1.50
   4-Methyl-5-(2-hydroxyethyl)-thiazole + ATP → 4-Methyl-5-(2-phosphoethyl)-thiazole + ADP + H+  (cytosol)
   Genes: ERR2221172.contigs.RAST.CDS.2170

7. thiazole phosphate synthesis (THZPSN)
   ATP + L-cysteine + 1-deoxy-D-xylulose 5-phosphate + L-tyrosine → 4-Hydroxy-benzyl alcohol + 4-Methyl-5-(2-phosphoethyl)-thiazole + L-alanine + AMP + CO2 + H2O + H+ + Diphosphate  (cytosol)
   Genes: (ERR2221172.contigs.RAST.CDS.1522 or ERR2221172.contigs.RAST.CDS.2068 or ERR2221172.contigs.RAST.CDS.890 or ERR2221172.contigs.RAST.CDS.2753) and unknown genes and ERR2221172.contigs.RAST.CDS.466 and unknown gene

8. Thiamin Pyrophosphokinase (Ec 2.7.6.2) (TMDPK)
   ATP + Thiamin → AMP + H+ + Thiamine diphosphate  (cytosol)
   Genes: ERR2221172.contigs.RAST.CDS.155

Genes: ERR2221172.contigs.RAST.CDS.2172, ERR2221172.contigs.RAST.CDS.2170, ERR2221172.contigs.RAST.CDS.2173, ERR2221172.contigs.RAST.CDS.1522, ERR2221172.contigs.RAST.CDS.2068, ERR2221172.contigs.RAST.CDS.890, ERR2221172.contigs.RAST.CDS.2753, ERR2221172.contigs.RAST.CDS.466, ERR2221172.contigs.RAST.CDS.155, ERR2221172.contigs.RAST.CDS.2168